# Glycerophospholipid metabolism - Chlamydia pneumoniae LPCoLN
KEGG pathway clp00564
Organism: Chlamydia pneumoniae LPCoLN (Prokaryotes > Bacteria > Chlamydiota > Chlamydia)
Derived from the reference map by orthology, which does not show that the pathway is active here.
Only part of this genome's gene assignments is listed here.
Class: Metabolism > Lipid metabolism

Phosphatidylethanolamine (PE) biosynthesis, PA => PS => PE (module M00093, complete in this genome):
1) Phosphatidate => CDP-diacylglycerol. CTP + Phosphatidate <=> Diphosphate + CDP-diacylglycerol (R01799, EC 2.7.7.41). Catalysed by phosphatidate cytidylyltransferase: cdsA (CPK_ORF01084).
2) CDP-diacylglycerol => Phosphatidylserine. CDP-diacylglycerol + L-Serine <=> CMP + Phosphatidylserine (R01800, EC 2.7.8.8). Catalysed by CDP-diacylglycerol---serine O-phosphatidyltransferase: CPK_ORF00408.
3) Phosphatidylserine => Phosphatidylethanolamine. Phosphatidylserine <=> Phosphatidylethanolamine + CO2 (R02055, EC 4.1.1.65). Catalysed by phosphatidylserine decarboxylase: psd (CPK_ORF00246).

Further reactions:
sn-Glycerol 3-phosphate <=> Glycerone phosphate. sn-Glycerol 3-phosphate + NAD+ <=> Glycerone phosphate + NADH + H+ (R00842, EC 1.1.1.94). Catalysed by glycerol-3-phosphate dehydrogenase (NAD(P)+): gpsA (CPK_ORF00261).
1-Acyl-sn-glycerol 3-phosphate => Phosphatidate. Phosphatidate + CoA <=> 1-Acyl-sn-glycerol 3-phosphate + Acyl-CoA (R02241, EC 2.3.1.51). Catalysed by 1-acyl-sn-glycerol-3-phosphate acyltransferase: CPK_ORF00332, CPK_ORF01086.
sn-Glycerol 3-phosphate <=> Glycerone phosphate. sn-Glycerol 3-phosphate + NADP+ <=> Glycerone phosphate + NADPH + H+ (R00844, EC 1.1.1.94). Catalysed by glycerol-3-phosphate dehydrogenase (NAD(P)+): gpsA.
sn-Glycerol 3-phosphate => 1-Acyl-sn-glycerol 3-phosphate. sn-Glycerol 3-phosphate + Acyl-CoA <=> 1-Acyl-sn-glycerol 3-phosphate + CoA (R00851, EC 2.3.1.15). Catalysed by glycerol-3-phosphate O-acyltransferase: CPK_ORF00373.
CDP-diacylglycerol => Phosphatidylglycerophosphate. CDP-diacylglycerol + sn-Glycerol 3-phosphate <=> CMP + Phosphatidylglycerophosphate (R01801, EC 2.7.8.5). Catalysed by CDP-diacylglycerol---glycerol-3-phosphate 3-phosphatidyltransferase: CPK_ORF00014, pgsA (CPK_ORF00363).

Modules complete in this genome:
Phosphatidylethanolamine (PE) biosynthesis, PA => PS => PE (M00093)
